# Cardiolipin Biosynthesis CL(i-13:0/i-24:0/i-16:0/i-21:0) (SMP0060696, PW061646)

Organism: Homo sapiens
Category: Disease

## Steps
1. NADH + Dihydroxyacetone phosphate + Hydrogen Ion => NAD + Glycerol 3-phosphate; catalyst: Glycerol-3-phosphate dehydrogenase [NAD(+)], cytoplasmic (GPD1)
2. Isotridecanoyl-CoA + Glycerol 3-phosphate => Coenzyme A + LPA(i-13:0/0:0); catalyst: Glycerol-3-phosphate acyltransferase 1, mitochondrial (GPAM)
3. Isotetracosanoyl-CoA + LPA(i-13:0/0:0) => Coenzyme A + PA(i-13:0/i-24:0); catalyst: 1-acyl-sn-glycerol-3-phosphate acyltransferase epsilon (AGPAT5)
4. Cytidine triphosphate + PA(i-13:0/i-24:0) => CDP-DG(i-13:0/i-24:0) + Pyrophosphate; catalyst: Phosphatidate cytidylyltransferase 2 (CDS2); EC 2.7.7.41
5. CDP-DG(i-13:0/i-24:0) + Glycerol 3-phosphate => Cytidine monophosphate + PGP(i-13:0/i-24:0); catalyst: CDP-diacylglycerol--glycerol-3-phosphate 3-phosphatidyltransferase, mitochondrial (PGS1); EC 2.7.8.5
6. Water + PGP(i-13:0/i-24:0) => PG(i-13:0/i-24:0) + Phosphate; catalyst: Phosphatidylglycerophosphatase and protein-tyrosine phosphatase 1 (PTPMT1)
7. CDP-DG(i-16:0/i-21:0) + PG(i-13:0/i-24:0) => Cytidine monophosphate + CL(i-13:0/i-24:0/i-16:0/i-21:0); catalyst: Cardiolipin synthase (CRLS1)

## Linked pathways
Glycolysis via Dihydroxyacetone phosphate

## Proteins
Phosphatidate cytidylyltransferase 2 (CDS2, O95674); Cardiolipin synthase (CRLS1, Q9UJA2); CDP-diacylglycerol--glycerol-3-phosphate 3-phosphatidyltransferase, mitochondrial (PGS1, Q32NB8); Glycerol-3-phosphate acyltransferase 1, mitochondrial (GPAM, Q9HCL2); Glycerol-3-phosphate dehydrogenase [NAD(+)], cytoplasmic (GPD1, P21695); Phosphatidylglycerophosphatase and protein-tyrosine phosphatase 1 (PTPMT1, Q8WUK0); 1-acyl-sn-glycerol-3-phosphate acyltransferase epsilon (AGPAT5, Q9NUQ2)

## Metabolites
CDP-DG(i-13:0/i-24:0); CDP-DG(i-16:0/i-21:0); CL(i-13:0/i-24:0/i-16:0/i-21:0); Coenzyme A; Cytidine monophosphate; Cytidine triphosphate; Dihydroxyacetone phosphate; Glycerol 3-phosphate; Hydrogen Ion; Isotetracosanoyl-CoA; Isotridecanoyl-CoA; LPA(i-13:0/0:0); NAD; NADH; PA(i-13:0/i-24:0); PG(i-13:0/i-24:0); PGP(i-13:0/i-24:0); Phosphate; Pyrophosphate; Water

## Description
Cardiolipin (CL) is an important component of the inner mitochondrial membrane where it constitutes about 20% of the total lipid composition. It is essential for the optimal function of numerous enzymes that are involved in mitochondrial energy metabolism. (Wikipedia) Cardiolipin biosynthesis occurs mainly in the mitochondria, but there also exists an alternative synthesis route for CDP-diacylglycerol that takes place in the endoplasmic reticulum. This second route may supplement this pathway. All membrane-localized enzymes are coloured dark green in the image. First, dihydroxyacetone phosphate (or glycerone phosphate) from glycolysis is used by the cytosolic enzyme glycerol-3-phosphate dehydrogenase [NAD(+)] to synthesize sn-glycerol 3-phosphate. Second, the mitochondrial outer membrane enzyme glycerol-3-phosphate acyltransferase esterifies an acyl-group to the sn-1 position of sn-glycerol 3-phosphate to form 1-acyl-sn-glycerol 3-phosphate (lysophosphatidic acid or LPA). Third, the enzyme 1-acyl-sn-glycerol-3-phosphate acyltransferase converts LPA into phosphatidic acid (PA or 1,2-diacyl-sn-glycerol 3-phosphate) by esterifying an acyl-group to the sn-2 position of the glycerol backbone. PA is then transferred to the inner mitochondrial membrane to continue cardiolipin synthesis. Fourth, magnesium-dependent phosphatidate cytidylyltransferase catalyzes the conversion of PA into CDP-diacylglycerol. Fifth, CDP-diacylglycerol--glycerol-3-phosphate 3-phosphatidyltransferase synthesizes phosphatidylglycerophosphate (PGP). Sixth, phosphatidylglycerophosphatase and protein-tyrosine phosphatase dephosphorylates PGP to form phosphatidylglycerol (PG). Last, cardiolipin synthase catalyzes the synthesis of cardiolipin by transferring a phosphatidyl group from a second CDP-diacylglycerol to PG. It requires a divalent metal cation cofactor. Newly synthesized cardiolipins undergo remodeling, a process carried out by the enzyme tafazzin. A mutated tafazzin gene disrupts this post-synthetic remodeling and causes Barth syndrome (BTHS), an X-linked human disease (PMID: 16973164). BTHS patients seem to lack acyl specificity and consequently, many potential cardiolipin species can exist (PMID: 16226238).

## References
PMID 16678169, PMID 21173190, PMID 22409430, PMID 18238778, PMID 16460752, PMID 24549054, PMID 7772607, PMID 14702039, PMID 17974005